SRR9274765.asm1 (Gibbons-Lab/2021_microbiome_course_data): Citric Acid Cycle
Organism: an organism or community that the file does not name
16 reactions and 15 genes.
The model file names no subsystems; reactions are grouped by the subsystem or pathway that their identifiers have in BiGG, VMH, KEGG or MetaCyc, so a group may be only a fragment of its pathway.

1. Oxoglutarate dehydrogenase (dihydrolipoamide S-succinyltransferase) (AKGDb), EC 2.3.1.61
   CoA + S Succinyldihydrolipoamide -> Dihydrolipoamide + Succinyl-CoA  (cytosol)

2. Succinyl-CoA synthetase (ADP-forming) (SUCOAS), EC 6.2.1.5
   ATP + CoA + Succinate <-> ADP + Phosphate + Succinyl-CoA  (cytosol)
   Genes: k141_75_15

3. FRD, EC 1.3.5.1
   FADH2 + Fumarate -> FAD + Succinate  (cytosol)
   Genes: k141_143_210

4. Fumarate reductase (FRD2)
   Fumarate + Menaquinol 8 -> Menaquinone 8 + Succinate  (cytosol)
   Genes: k141_143_210

5. Fumarate reductase (FRD3), EC 1.3.99.1
   2-Demethylmenaquinol 8 + Fumarate -> 2-Demethylmenaquinone 8 + Succinate  (cytosol)
   Genes: k141_143_210

6. Fumarase (FUM), EC 4.2.1.2
   Fumarate + H2O <-> L-Malate  (cytosol)
   Genes: k141_133_36 or k141_13_52

7. Malate dehydrogenase (MDH), EC 1.1.1.299, 1.1.1.37
   L-Malate + NAD+ <-> H+ + NADH + Oxaloacetate  (cytosol)
   Genes: k141_32_29

8. Citrate synthase (CS), EC 2.3.3.1, 2.3.3.16, 2.3.3.3
   Acetyl-CoA + H2O + Oxaloacetate -> Citrate + CoA + H+  (cytosol)
   Genes: k141_176_33

9. Aconitate hydratase (ACONT), EC 4.2.1.3
   Citrate <-> Isocitrate  (cytosol)
   Genes: k141_176_31 or (k141_115_4 and k141_115_5)

10. Aconitase (half-reaction B, Isocitrate hydro-lyase) (ACONTb), EC 4.2.1.3
   Cis-Aconitate + H2O <-> Isocitrate  (cytosol)
   Genes: k141_176_31

11. Isocitrate dehydrogenase (NADP) (ICDHyr), EC 1.1.1.42
   Isocitrate + NADP+ <-> 2-Oxoglutarate + CO2 + NADPH  (cytosol)
   Genes: k141_176_32

12. 2-Oxogluterate dehydrogenase (AKGDH), EC 1.2.1.52, 1.2.4.2, 1.8.1.4, 2.3.1.61
   2-Oxoglutarate + CoA + NAD+ -> CO2 + NADH + Succinyl-CoA  (cytosol)
   Genes: k141_143_206

13. MNXR84838 (KGD2)
   2-Oxoglutarate + CoA + 2 Oxidized ferredoxin -> CO2 + 2 Reduced ferredoxin + H+ + Succinyl-CoA  (cytosol)
   Genes: k141_143_78 and k141_143_79

14. 2 oxoglutarate decarboxylase (OXGDC), EC 4.1.1.71
   2-Oxoglutarate + H+ -> CO2 + Succinic semialdehyde  (cytosol)
   Genes: k141_117_21

15. Aconitase (half-reaction A, Citrate hydro-lyase) (ACONTa), EC 4.2.1.3
   Citrate <-> Cis-Aconitate + H2O  (cytosol)
   Genes: k141_176_31

16. Succinate dehydrogenase (SUCD1), EC 1.3.5.1
   FADH2 + Fumarate -> FAD + Succinate  (cytosol)
   Genes: k141_143_210 or k141_53_12